Glycine exchange in an organism or community that the file does not name
Subsystem of iAK692_autotrophy.xml (MEWorkbench/biocomponents), a genome-scale metabolic model of an organism or community that the file does not name. It holds 2 reactions.

1. Glycine transport via diffusion (extracellular to periplasm)
   glycine [cytosol] <=> glycine [extra_organism] Closed in the default model.

Boundary reactions, extra_organism, closed by default: glycine.